One subsystem of 1196171.3 (emmamglass/PATHGENN), a genome-scale metabolic model of Listeria monocytogenes serotype 4b str. 02-1103: 4 reactions and 6 genes.
The model file names no subsystems; reactions are grouped by the subsystem or pathway that their identifiers have in BiGG, VMH, KEGG or MetaCyc, so a group may be only a fragment of its pathway.
The model names genes by KEGG entries, such as bbt:BBta_4737. These are probably homologs, not this organism's own genes.

reaction | equation | compartment | EC | gene rule | PMID
alkanesulfonate, reduced-FMN:oxygen oxidoreductase | Alkanesulfonate + O2 + FMNH2 ⇌ Sulfite + RCHO + H2O + FMN | cytosol | 1.14.14.5 | bbt:BBta_4737 or lmf:LMOf2365_2321 or pam:PANA_1376 | -
thiosulfate:cyanide sulfurtranserase | HCN + H2S2O3 ⇌ Thiocyanate + H+ + Sulfite | cytosol | 2.8.1.1 | ksd:KS2013_81 | -
3'-Phospho-5'-Adenylyl Sulfate 3'-Phosphohydrolase | H2O + 3-phosphoadenylylsulfate → Phosphate + APS | cytosol | 3.1.3.7 | lmf:LMOf2365_1597 or mrb:Mrub_0480 | -
rxn40040_c | 5 H2O + 8 Cytochrome c3+ + H2S2O3 ⇌ 2 Sulfate + 11 H+ + 8 Cytochrome c2+ | cytosol | - | - | -

Subsystem: Sulfur metabolism